Alcanivorax-pacificus (paromita98/RECONSTRUCTION-OF-GENOME-SCALE-METABOLIC-MODEL): PWY-8443
Organism: Isoalcanivorax pacificus
3 reactions and 2 genes.

reaction | equation | compartment | EC | gene rule | PMID
L-serine ammonia-lyase | L-Serine → NH3 + Pyruvate | cytosol | 4.3.1.19, 4.2.1.16 | - | -
alanine racemase | L-Alanine ⇌ D-Alanine | cytosol | 5.1.1.10, 5.1.1.1 | NZ_CP004387_1_3515950_3514946 | -
L-threonine ammonia-lyase (2-oxobutanoate-forming) | L-Threonine → NH3 + 2-Oxobutyrate | cytosol | 4.3.1.19, 4.2.1.16 | NZ_CP004387_1_192970_194520 | -

Genes: NZ_CP004387_1_3515950_3514946, NZ_CP004387_1_192970_194520